Andres (Talon-Jost/SynCom): pyrimidine deoxyribonucleotides de novo biosynthesis II
Organism: an organism or community that the file does not name
33 reactions and 8 genes.

1. NAD+ phosphohydrolase (rxn00076_c0), EC 3.6.1.22
   H2O + NAD → 2 H+ + AMP + Nicotinamide ribonucleotide  (cytosol)
   Genes: gnl_DSMZ_unitig_0_quiver_consensus_1038690_1039283 or gnl_DSMZ_unitig_0_quiver_consensus_3010498_3011316 or gnl_DSMZ_unitig_0_quiver_consensus_6864770_6865219

2. ATP:2'-deoxy-5-hydroxymethylcytidine-5'-diphosphate phosphotransferase (rxn00107_c0), EC 2.7.4.6
   ATP + 2'-Deoxy-5-hydroxymethylcytidine-5'-diphosphate ⇌ ADP + 2'-Deoxy-5-hydroxymethylcytidine-5'-triphosphate  (cytosol)
   Genes: gnl_DSMZ_unitig_0_quiver_consensus_5731368_5730946

3. ATP:UDP phosphotransferase (rxn00117_c0), EC 2.7.4.6
   ATP + UDP ⇌ ADP + UTP  (cytosol)
   Genes: gnl_DSMZ_unitig_0_quiver_consensus_5731368_5730946

4. Uridine triphosphate pyrophosphohydrolase (rxn00463_c0), EC 3.6.1.23, 3.6.1.9, 3.6.1.19
   H2O + UTP → PPi + 2 H+ + UMP  (cytosol)
   Genes: gnl_DSMZ_unitig_0_quiver_consensus_1038690_1039283 or gnl_DSMZ_unitig_0_quiver_consensus_6864770_6865219

5. FAD nucleotidohydrolase (rxn00121_c0), EC 3.6.1.23, 3.6.1.9, 3.6.1.19
   H2O + FAD → 2 H+ + AMP + FMN  (cytosol)
   Genes: gnl_DSMZ_unitig_0_quiver_consensus_1038690_1039283 or gnl_DSMZ_unitig_0_quiver_consensus_6864770_6865219

6. TMDSf (rxn11007_c0), EC 2.1.1.45
   5-10-Methylenetetrahydrofolate + dUMP + FMNH2 ⇌ H+ + FMN + Tetrahydrofolate + dTMP  (cytosol)
   Genes: gnl_DSMZ_unitig_0_quiver_consensus_6664843_6663875

7. ATP:dTMP phosphotransferase (rxn01513_c0), EC 2.7.4.12, 2.7.4.13, 2.7.4.9
   H+ + ATP + dTMP ⇌ ADP + dTDP  (cytosol)
   Genes: gnl_DSMZ_unitig_0_quiver_consensus_1971848_1972477 or gnl_DSMZ_unitig_0_quiver_consensus_6871775_6872386

8. ATP:dTDP phosphotransferase (rxn01512_c0), EC 2.7.4.6
   ATP + dTDP ⇌ ADP + TTP  (cytosol)
   Genes: gnl_DSMZ_unitig_0_quiver_consensus_5731368_5730946

9. UDP-glucose glucophosphohydrolase (rxn00212_c0), EC 3.6.1.23, 3.6.1.9, 3.6.1.19
   H2O + UDP-glucose → 2 H+ + UMP + Glucose-1-phosphate  (cytosol)
   Genes: gnl_DSMZ_unitig_0_quiver_consensus_1038690_1039283 or gnl_DSMZ_unitig_0_quiver_consensus_6864770_6865219

10. ATP:GDP phosphotransferase (rxn00237_c0), EC 2.7.4.6
   ATP + GDP ⇌ ADP + GTP  (cytosol)
   Genes: gnl_DSMZ_unitig_0_quiver_consensus_5731368_5730946

11. ATP:nucleoside-diphosphate phosphotransferase (rxn00238_c0), EC 2.7.4.6
   ATP + NDP ⇌ ADP + NTP  (cytosol)
   Genes: gnl_DSMZ_unitig_0_quiver_consensus_5731368_5730946

12. GTP diphosphohydrolase (diphosphate-forming) (rxn00301_c0), EC 3.6.1.23, 3.6.1.9, 3.6.1.19
   H2O + GTP → PPi + 2 H+ + GMP  (cytosol)
   Genes: gnl_DSMZ_unitig_0_quiver_consensus_1038690_1039283 or gnl_DSMZ_unitig_0_quiver_consensus_6864770_6865219

13. 3'-phosphoadenylyl-sulfate sulfohydrolase (rxn00359_c0), EC 3.6.1.23, 3.6.1.9, 3.6.1.19
   H2O + 3-phosphoadenylylsulfate → 2 H+ + Adenosine 3-5-bisphosphate + Sulfate  (cytosol)
   Genes: gnl_DSMZ_unitig_0_quiver_consensus_1038690_1039283 or gnl_DSMZ_unitig_0_quiver_consensus_6864770_6865219

14. ATP:CDP phosphotransferase (rxn00409_c0), EC 2.7.4.6
   ATP + CDP ⇌ ADP + CTP  (cytosol)
   Genes: gnl_DSMZ_unitig_0_quiver_consensus_5731368_5730946

15. CTP aminohydrolase (rxn00407_c0), EC 3.5.4.13
   H2O + H+ + CTP → NH3 + UTP  (cytosol)
   Genes: gnl_DSMZ_unitig_0_quiver_consensus_1452558_1453121

16. ATP:IDP phosphotransferase (rxn00515_c0), EC 2.7.4.6
   ATP + IDP ⇌ ADP + ITP  (cytosol)
   Genes: gnl_DSMZ_unitig_0_quiver_consensus_5731368_5730946

17. Inosine 5'-triphosphate pyrophosphohydrolase (rxn00514_c0), EC 3.6.1.23, 3.6.1.9, 3.6.1.19
   H2O + ITP → PPi + 2 H+ + IMP  (cytosol)
   Genes: gnl_DSMZ_unitig_0_quiver_consensus_1038690_1039283 or gnl_DSMZ_unitig_0_quiver_consensus_6864770_6865219

18. ATP:dADP phosphotransferase (rxn00839_c0), EC 2.7.4.6
   ATP + dADP ⇌ ADP + dATP  (cytosol)
   Genes: gnl_DSMZ_unitig_0_quiver_consensus_5731368_5730946

19. ATP:dGDP phosphotransferase (rxn01353_c0), EC 2.7.4.6
   ATP + dGDP ⇌ ADP + dGTP  (cytosol)
   Genes: gnl_DSMZ_unitig_0_quiver_consensus_5731368_5730946

20. 2'-Deoxyguanosine 5'-triphosphate diphosphohydrolase (rxn01351_c0), EC 3.6.1.23, 3.6.1.9, 3.6.1.19
   H2O + dGTP → PPi + 2 H+ + dGMP  (cytosol)
   Genes: gnl_DSMZ_unitig_0_quiver_consensus_1038690_1039283 or gnl_DSMZ_unitig_0_quiver_consensus_6864770_6865219

21. ATP:dCDP phosphotransferase (rxn01673_c0), EC 2.7.4.6
   ATP + dCDP ⇌ ADP + dCTP  (cytosol)
   Genes: gnl_DSMZ_unitig_0_quiver_consensus_5731368_5730946

22. dCTP aminohydrolase (rxn01672_c0), EC 3.5.4.13
   H2O + H+ + dCTP → NH3 + dUTP  (cytosol)
   Genes: gnl_DSMZ_unitig_0_quiver_consensus_1452558_1453121

23. dUTP nucleotidohydrolase (rxn01519_c0), EC 3.6.1.23, 3.6.1.9, 3.6.1.19
   H2O + dUTP → PPi + 2 H+ + dUMP  (cytosol)
   Genes: gnl_DSMZ_unitig_0_quiver_consensus_1038690_1039283 or gnl_DSMZ_unitig_0_quiver_consensus_6864770_6865219

24. ATP:dUMP phosphotransferase (rxn01517_c0), EC 2.7.4.12, 2.7.4.13, 2.7.4.9
   H+ + ATP + dUMP ⇌ ADP + dUDP  (cytosol)
   Genes: gnl_DSMZ_unitig_0_quiver_consensus_1971848_1972477

25. ATP:dUDP phosphotransferase (rxn01678_c0), EC 2.7.4.6
   ATP + dUDP ⇌ ADP + dUTP  (cytosol)
   Genes: gnl_DSMZ_unitig_0_quiver_consensus_5731368_5730946

26. 5,10-Methylenetetrahydrofolate:dUMP C-methyltransferase (rxn01520_c0), EC 2.1.1.45
   5-10-Methylenetetrahydrofolate + dUMP → Dihydrofolate + dTMP  (cytosol)
   Genes: gnl_DSMZ_unitig_0_quiver_consensus_6664843_6663875

27. XTP pyrophosphohydrolase (rxn01962_c0), EC 3.6.1.23, 3.6.1.9, 3.6.1.19
   H2O + XTP → PPi + 2 H+ + XMP  (cytosol)
   Genes: gnl_DSMZ_unitig_0_quiver_consensus_1038690_1039283 or gnl_DSMZ_unitig_0_quiver_consensus_6864770_6865219

28. Deamino-NAD+ nucleotidohydrolase (rxn02154_c0), EC 3.6.1.22
   H2O + Deamido-NAD → 2 H+ + AMP + Nicotinate ribonucleotide  (cytosol)
   Genes: gnl_DSMZ_unitig_0_quiver_consensus_1038690_1039283 or gnl_DSMZ_unitig_0_quiver_consensus_3010498_3011316 or gnl_DSMZ_unitig_0_quiver_consensus_6864770_6865219

29. Dephospho-CoA nucleotidohydrolase (rxn02176_c0), EC 3.6.1.23, 3.6.1.9, 3.6.1.19
   H2O + Dephospho-CoA → 2 H+ + AMP + Phosphopantetheine  (cytosol)
   Genes: gnl_DSMZ_unitig_0_quiver_consensus_1038690_1039283 or gnl_DSMZ_unitig_0_quiver_consensus_6864770_6865219

30. ATP:dIDP phosphotransferase (rxn02517_c0), EC 2.7.4.6
   ATP + dIDP ⇌ ADP + dITP  (cytosol)
   Genes: gnl_DSMZ_unitig_0_quiver_consensus_5731368_5730946

31. 2'-Deoxyinosine-5'-triphosphate pyrophosphohydrolase (rxn02518_c0), EC 3.6.1.23, 3.6.1.9, 3.6.1.19
   H2O + dITP → PPi + 2 H+ + dIMP  (cytosol)
   Genes: gnl_DSMZ_unitig_0_quiver_consensus_1038690_1039283 or gnl_DSMZ_unitig_0_quiver_consensus_6864770_6865219

32. Dinucleotide nucleotidohydrolase (rxn05763_c0), EC 3.6.1.23, 3.6.1.9, 3.6.1.19
   H2O + Dinucleotide → 2 Mononucleotide  (cytosol)
   Genes: gnl_DSMZ_unitig_0_quiver_consensus_1038690_1039283 or gnl_DSMZ_unitig_0_quiver_consensus_6864770_6865219

33. inosine triphosphate pyrophosphatase (rxn11771_c0), EC 3.6.1.23, 3.6.1.9, 3.6.1.19
   H2O + 6-Thioinosine-5'-triphosphate → PPi + H+ + 6-Thioinosine 5'-monophosphate  (cytosol)
   Genes: gnl_DSMZ_unitig_0_quiver_consensus_1038690_1039283 or gnl_DSMZ_unitig_0_quiver_consensus_6864770_6865219